# De Novo Triacylglycerol Biosynthesis TG(16:0/20:4(8Z,11Z,14Z,17Z)/22:0) (SMP0074158, PW075174)

Organism: Bos taurus
Category: Metabolic

## Description
A triglyceride (TG, triacylglycerol, TAG, or triacylglyceride) is an ester derived from glycerol and three fatty acids. Triglycerides are the main constituents of body fat in humans and other animals, as well as vegetable fat. They are also present in the blood to enable the bidirectional transference of adipose fat and blood glucose from the liver, and are a major component of human skin oils (Wikipedia). De novo biosynthesis of triglycerides is also known as the phosphatidic acid pathway, and it is mainly associated with the liver and adipose tissue. All membrane-localized enzymes are coloured dark green in the image. First, dihydroxyacetone phosphate (or glycerone phosphate) from glycolysis is used by the cytosolic enzyme glycerol-3-phosphate dehydrogenase [NAD(+)] to synthesize sn-glycerol 3-phosphate. Second, the mitochondrial outer membrane enzyme glycerol-3-phosphate acyltransferase esterifies an acyl-group to the sn-1 position of sn-glycerol 3-phosphate to form 1-acyl-sn-glycerol 3-phosphate (lysophosphatidic acid or LPA). The next three steps are localized to the endoplasmic reticulum membrane. The enzyme 1-acyl-sn-glycerol-3-phosphate acyltransferase converts LPA into phosphatidic acid (1,2-diacyl-sn-glycerol 3-phosphate) by esterifying an acyl-group to the sn-2 position of the glycerol backbone. Next, magnesium-dependent phosphatidate phosphatase catalyzes the conversion of phosphatidic acid into diacylglycerol. Last, the enzyme diacylglycerol O-acyltransferase synthesizes triacylglycerol from diacylglycerol and a fatty acyl-CoA.

## Reactions and transport
1. NADH + Dihydroxyacetone phosphate + Hydrogen Ion => NAD + Glycerol 3-phosphate; catalysed by Glycerol-3-phosphate dehydrogenase [NAD(+)], cytoplasmic (GPD1)
2. Palmityl-CoA + Glycerol 3-phosphate => Coenzyme A + LPA(16:0/0:0); catalysed by Dihydroxyacetone phosphate acyltransferase (GNPAT)
3. Transport: LPA(16:0/0:0) [Mitochondrial Outer Membrane] => LPA(16:0/0:0) [Endoplasmic Reticulum Membrane]
4. LPA(16:0/0:0) + Eicosatetraenoyl-CoA => Coenzyme A + PA(16:0/20:4(8Z,11Z,14Z,17Z)); catalysed by 1-acyl-sn-glycerol-3-phosphate acyltransferase alpha (AGPAT1)
5. Water + PA(16:0/20:4(8Z,11Z,14Z,17Z)) => DG(16:0/20:4(8Z,11Z,14Z,17Z)/0:0) + Phosphate; catalysed by Lipin 1 (LPIN1)
6. DG(16:0/20:4(8Z,11Z,14Z,17Z)/0:0) + Docosanoyl-CoA => Coenzyme A + TG(16:0/20:4(8Z,11Z,14Z,17Z)/22:0); catalysed by Diacylglycerol O-acyltransferase 1 (DGAT1)

## Linked pathways
Glycolysis via Dihydroxyacetone phosphate

## Proteins
Glycerol-3-phosphate dehydrogenase [NAD(+)], cytoplasmic (GPD1, Q5EA88); Dihydroxyacetone phosphate acyltransferase (GNPAT, A4IF87); Lipin 1 (LPIN1, E1BPE8); Diacylglycerol O-acyltransferase 1 (DGAT1, Q8MK44); 1-acyl-sn-glycerol-3-phosphate acyltransferase alpha (AGPAT1, Q95JH2)

## Metabolites
Coenzyme A; DG(16:0/20:4(8Z,11Z,14Z,17Z)/0:0); Dihydroxyacetone phosphate; Docosanoyl-CoA; Eicosatetraenoyl-CoA; Glycerol 3-phosphate; Hydrogen Ion; LPA(16:0/0:0); NAD; NADH; PA(16:0/20:4(8Z,11Z,14Z,17Z)); Palmityl-CoA; Phosphate; TG(16:0/20:4(8Z,11Z,14Z,17Z)/22:0); Water